# Nucleotide metabolism - Lactococcus sp. KTH0-1S
KEGG pathway lakt01232
Organism: Lactococcus sp. KTH0-1S (Prokaryotes > Bacteria > Bacilli > Lactococcus)
The steps and any description are KEGG's general ones. This genome's genes are matched to them by orthology.
Only part of this genome's gene assignments is listed here.
Class: Pathway map

Reactions:
- ADP => dADP. dADP + Thioredoxin disulfide + H2O <=> Thioredoxin + ADP (R02017, EC 1.17.4.1). Catalysed by ribonucleoside-diphosphate reductase alpha chain: nrdE (ACRYLU_04985).
- GDP => dGDP. dGDP + Thioredoxin disulfide + H2O <=> GDP + Thioredoxin (R02019, EC 1.17.4.1). Catalysed by ribonucleoside-diphosphate reductase alpha chain: nrdE.
- CDP => dCDP. dCDP + Thioredoxin disulfide + H2O <=> Thioredoxin + CDP (R02024, EC 1.17.4.1). Catalysed by ribonucleoside-diphosphate reductase alpha chain: nrdE.
- UDP <=> dUDP. dUDP + Thioredoxin disulfide + H2O <=> Thioredoxin + UDP (R02018, EC 1.17.4.1). Catalysed by ribonucleoside-diphosphate reductase alpha chain: nrdE.
- dTMP => dTDP. ATP + dTMP <=> ADP + dTDP (R02094, EC 2.7.4.9). Catalysed by dTMP kinase: tmk (ACRYLU_01980).
- Adenosine => Inosine. Adenosine + H2O <=> Inosine + Ammonia (R01560, EC 3.5.4.4). Catalysed by adenosine deaminase: add (ACRYLU_01445).
- Inosine <=> Hypoxanthine. Inosine + Orthophosphate <=> Hypoxanthine + alpha-D-Ribose 1-phosphate (R01863, EC 2.4.2.1). Catalysed by purine-nucleoside phosphorylase: deoD (ACRYLU_04765).
- N6-(1,2-Dicarboxyethyl)-AMP => AMP. N6-(1,2-Dicarboxyethyl)-AMP <=> Fumarate + AMP (R01083, EC 4.3.2.2). Catalysed by adenylosuccinate lyase: purB (ACRYLU_08035).
- Xanthosine 5'-phosphate => GMP. ATP + Xanthosine 5'-phosphate + Ammonia <=> AMP + Diphosphate + GMP (R01230, EC 6.3.5.2). Catalysed by GMP synthase (glutamine-hydrolysing): guaA (ACRYLU_07215).
- Xanthosine 5'-phosphate => GMP. ATP + Xanthosine 5'-phosphate + L-Glutamine + H2O <=> AMP + Diphosphate + GMP + L-Glutamate (R01231, EC 6.3.5.2). Catalysed by GMP synthase (glutamine-hydrolysing): guaA.
- UMP <=> UDP. ATP + UMP <=> ADP + UDP (R00158, EC 2.7.4.22). Catalysed by uridylate kinase: pyrH (ACRYLU_10320).
- Guanosine <=> Guanine. Guanosine + Orthophosphate <=> Guanine + alpha-D-Ribose 1-phosphate (R02147, EC 2.4.2.1). Catalysed by purine-nucleoside phosphorylase: deoD.
- Hypoxanthine => IMP. IMP + Diphosphate <=> Hypoxanthine + 5-Phospho-alpha-D-ribose 1-diphosphate (R01132, EC 2.4.2.8). Catalysed by hypoxanthine phosphoribosyltransferase: hpt (ACRYLU_00105), hpt (ACRYLU_07405).
- GMP => IMP. IMP + Ammonia + NADP+ <=> GMP + NADPH + H+ (R01134, EC 1.7.1.7). Catalysed by GMP reductase: guaC (ACRYLU_05555).
- Deoxyguanosine <=> Guanine. Deoxyguanosine + Orthophosphate <=> Guanine + 2-Deoxy-D-ribose 1-phosphate (R01969, EC 2.4.2.1). Catalysed by purine-nucleoside phosphorylase: deoD.
- Guanine => GMP. GMP + Diphosphate <=> Guanine + 5-Phospho-alpha-D-ribose 1-diphosphate (R01229, EC 2.4.2.8). Catalysed by hypoxanthine phosphoribosyltransferase: hpt.
- Uracil => UMP. UMP + Diphosphate <=> Uracil + 5-Phospho-alpha-D-ribose 1-diphosphate (R00966, EC 2.4.2.9). Catalysed by uracil phosphoribosyltransferase: upp (ACRYLU_09845); pyrimidine operon attenuation protein / uracil phosphoribosyltransferase: pyrR (ACRYLU_07830).
- Uridine => UMP. ATP + Uridine <=> ADP + UMP (R00964, EC 2.7.1.48). Catalysed by uridine kinase: udk (ACRYLU_08135).
- Uridine => UMP. GTP + Uridine <=> GDP + UMP (R00968, EC 2.7.1.48). Catalysed by uridine kinase: udk.
- Cytidine => CMP. ATP + Cytidine <=> ADP + CMP (R00513, EC 2.7.1.48). Catalysed by uridine kinase: udk.
- CMP <=> CDP. ATP + CMP <=> ADP + CDP (R00512, EC 2.7.4.25). Catalysed by CMP/dCMP kinase: cmk (ACRYLU_08385).
- Cytidine => CMP. GTP + Cytidine <=> GDP + CMP (R00517, EC 2.7.1.48). Catalysed by uridine kinase: udk.
- dUMP => dUDP. ATP + dUMP <=> ADP + dUDP (R02098, EC 2.7.4.9). Catalysed by dTMP kinase: tmk.
- dCMP <=> dCDP. ATP + dCMP <=> ADP + dCDP (R01665, EC 2.7.4.25). Catalysed by CMP/dCMP kinase: cmk.
- Adenosine <=> Adenine. Adenosine + Orthophosphate <=> Adenine + alpha-D-Ribose 1-phosphate (R01561, EC 2.4.2.1). Catalysed by purine-nucleoside phosphorylase: deoD.
- Xanthine => Xanthosine 5'-phosphate. Xanthosine 5'-phosphate + Diphosphate <=> Xanthine + 5-Phospho-alpha-D-ribose 1-diphosphate (R02142, EC 2.4.2.8). Catalysed by hypoxanthine phosphoribosyltransferase: hpt.
- Xanthosine <=> Xanthine. Xanthosine + Orthophosphate <=> Xanthine + alpha-D-Ribose 1-phosphate (R02297, EC 2.4.2.1). Catalysed by purine-nucleoside phosphorylase: deoD.
- ATP => dATP. ATP + Formate <=> dATP + CO2 + H2O (R11634, EC 1.1.98.6). Catalysed by ribonucleoside-triphosphate reductase (formate): nrdD (ACRYLU_01350).
- GTP => dGTP. GTP + Formate <=> dGTP + CO2 + H2O (R11633, EC 1.1.98.6). Catalysed by ribonucleoside-triphosphate reductase (formate): nrdD.
- UTP => dUTP. UTP + Formate <=> dUTP + CO2 + H2O (R11635, EC 1.1.98.6). Catalysed by ribonucleoside-triphosphate reductase (formate): nrdD.
- CTP => dCTP. CTP + Formate <=> dCTP + CO2 + H2O (R11636, EC 1.1.98.6). Catalysed by ribonucleoside-triphosphate reductase (formate): nrdD.
- Deoxyinosine <=> Hypoxanthine. Deoxyinosine + Orthophosphate <=> Hypoxanthine + 2-Deoxy-D-ribose 1-phosphate (R02748, EC 2.4.2.1). Catalysed by purine-nucleoside phosphorylase: deoD.
- Deoxyadenosine => Deoxyinosine. Deoxyadenosine + H2O <=> Deoxyinosine + Ammonia (R02556, EC 3.5.4.4). Catalysed by adenosine deaminase: add.
- Deoxyadenosine <=> Adenine. Deoxyadenosine + Orthophosphate <=> Adenine + 2-Deoxy-D-ribose 1-phosphate (R02557, EC 2.4.2.1). Catalysed by purine-nucleoside phosphorylase: deoD.
